TRUNC_070 (petemeng/metagenomics-best-practices): 2-oxoisovalerate decarboxylation to isobutanoyl-CoA
Organism: an organism or community that the file does not name
12 reactions and 5 genes.

- Pyruvate + NAD + CoA -> CO2 + NADH + Acetyl-CoA in the cytosol. pyruvate:NAD+ 2-oxidoreductase (CoA-acetylating) (EC 1.8.1.4), encoded by TRUNC_070__k141_31077_37.
- NAD + Glycine + Tetrahydrofolate -> CO2 + NH3 + NADH + 5-10-Methylenetetrahydrofolate in the cytosol. glycine synthase (EC 1.4.4.2), encoded by TRUNC_070__k141_21507_101.
- NAD + Dihydrolipoamide <-> H+ + NADH + Lipoamide in the cytosol. Dihydrolipoamide:NAD+ oxidoreductase (EC 1.8.1.4), encoded by TRUNC_070__k141_22112_46 or TRUNC_070__k141_38696_35.
- H+ + NAD + CoA + 2-Oxoadipate -> CO2 + NADH + Glutaryl-CoA in the cytosol. 2-oxoadipate dehydrogenase complex (EC 1.8.1.4), encoded by TRUNC_070__k141_22112_46 or TRUNC_070__k141_38696_35.
- Dihydrolipoamide + Isobutyryl-CoA <-> CoA + S-(2-Methylpropionyl)-dihydrolipoamide in the cytosol. 2-methylpropanoyl-CoA:enzyme N6-(dihydrolipoyl)lysine S-(2-methylpropanoyl)transferase (EC 2.3.1.168), encoded by TRUNC_070__k141_31077_38.
- Dihydrolipoamide + 2-Methylbutyryl-CoA <-> CoA + S-(2-Methylbutanoyl)-dihydrolipoamide in the cytosol. branched chain alpha-keto acid dehydrogenase E2 subunit (din3) (EC 2.3.1.168), encoded by TRUNC_070__k141_31077_38.
- Dihydrolipoamide + Isovaleryl-CoA <-> CoA + S-(3-Methylbutanoyl)-dihydrolipoamide in the cytosol. branched chain alpha-keto acid dehydrogenase E2 subunit (din3) (EC 2.3.1.168), encoded by TRUNC_070__k141_31077_38.
- Dihydrolipoamide + 2-Methylbutyryl-CoA <-> CoA + S-(2-Methylbutanoyl)-dihydrolipoamide-E in the cytosol. (S)-2-methylbutanoyl-CoA:enzyme N6-(dihydrolipoyl)lysine S-(2-methylbutanoyl)transferase (EC 2.3.1.168), encoded by TRUNC_070__k141_31077_38.
- NAD + Dihydrolipolprotein <-> H+ + NADH + Lipoylprotein in the cytosol. dihydrolipoylprotein:NAD+ oxidoreductase (EC 1.8.1.4), encoded by TRUNC_070__k141_22112_46 or TRUNC_070__k141_38696_35.
- Dihydrolipoamide + Isovaleryl-CoA <-> CoA + S-(3-Methylbutanoyl)-dihydrolipoamide-E in the cytosol. 3-methylbutanoyl-CoA:enzyme N6-(dihydrolipoyl)lysine S-(3-methylbutanoyl)transferase (EC 2.3.1.168), encoded by TRUNC_070__k141_31077_38.
- NAD + CoA + 2-Oxoglutarate -> CO2 + NADH + Succinyl-CoA in the cytosol. 2-Oxoglutarate dehydrogenase complex (EC 1.8.1.4), encoded by TRUNC_070__k141_22112_46 or TRUNC_070__k141_38696_35.
- NAD + Dihydrolipoamide-E <-> H+ + NADH + Enzyme N6-(lipoyl)lysine in the cytosol. enzyme N6-(dihydrolipoyl)lysine:NAD+ oxidoreductase (EC 1.8.1.4), encoded by TRUNC_070__k141_22112_46 or TRUNC_070__k141_38696_35.